Cardiolipin Biosynthesis CL(12:0/14:1(11Z)/18:1(9Z)/28:0) (SMP0005725, PW006523)

Organism: Saccharomyces cerevisiae
Category: Metabolite Pathway / Metabolic

Summary
The biosynthesis of cardiolipin (CL) begins in the endoplasmic reticulum. Glycerone phosphate interacts with an NADPH resulting in the release of NADP and glycerol 3-phosphate. Glycerol 3-phosphate reacts with glycerol-3-phosphate O-acyltransferase resulting in the release of 1-acyl-sn-glycerol 3-phosphate (lysophosphatidic acid or LysoPA). The resulting compound reacts with an acyl-CoA via lysophosphatidate acyltransferase, resulting in the release of a phosphatidic acid (PA or 1,2-diacyl-sn-glycerol 3-phosphate). Phosphatidic acid is transported to the mitochondrial outer membrane. Once in, it gets transported into the mitochondrial inner membrane. The phosphatidic acid reacts with cytidine triphosphate through a phosphatidate cytidyltransferase resulting in the release of a CDP-diacylglycerol (CDP-DG). The resulting compound reacts with a glycerol 3-phosphate through a CDP-diacylglycerol-glycerol-3-phosphate 3-phosphatidyltransferase resulting in the release of cytidine monophosphate and phosphatidylglycerophosphate (PGP). PGP reacts with phosphatidylglycerophosphatase GEP4 resulting in the release of phosphatidylglycerol (PG). PG reacts with a CDP-DG through a cardiolipin synthase resulting in the release of CL and cytidine monophosphate. Cardiolipin remodelling begins with the removal of an acyl chain to form 1-monolysocardiolipin (1-MLCL) via the lipase Cld1p. This is followed by the enzyme Taz1p transferring an acyl chain from a phospholipid (e.g. phosphatidylcholine) to reform cardiolipin.

Reactions and transport
1. Hydrogen Ion + Glycerone phosphate + NADPH => NADP + Glycerol 3-phosphate
2. (2E)-Hexadecenoyl-CoA + Glycerol 3-phosphate => Coenzyme A + 1-palmitoylglycerol 3-phosphate; catalysed by Glycerol-3-phosphate O-acyltransferase (GPT2, SCT1)
3. Palmityl-CoA + 1-palmitoylglycerol 3-phosphate => Coenzyme A + PA(12:0/14:1(11Z)); catalysed by oleoyl-CoA: lysophosphatidate acyltransferase (LOA1, ALE1, TGL4, SLC1, TGL5)
4. Transport: PA(12:0/14:1(11Z)) [Endoplasmic Reticulum] => PA(12:0/14:1(11Z)) [Mitochondrial Outer Membrane]; transporter: ERMES COMPLEX (MMM1, MDM12, MDM10, MDM34)
5. Transport: PA(12:0/14:1(11Z)) [Mitochondrial Outer Membrane] => PA(12:0/14:1(11Z)) [Inner Membrane]; transporter: Ups1/Mdm35p heterodimer (UPS1, MDM35)
6. PA(12:0/14:1(11Z)) + Cytidine triphosphate + Hydrogen Ion => CDP-DG(12:0/14:1(11Z)) + Pyrophosphate; catalysed by Phosphatidate cytidylyltransferase (CDS1, TAM41); EC 2.7.7.41
7. CDP-DG(12:0/14:1(11Z)) + Glycerol 3-phosphate => Cytidine monophosphate + PGP(16:0/16:0) + Hydrogen Ion; catalysed by CDP-diacylglycerol--glycerol-3-phosphate 3-phosphatidyltransferase (PGS1); EC 2.7.8.5
8. Water + PGP(16:0/16:0) => PG(16:0/16:0) + Phosphate; catalysed by Phosphatidylglycerophosphatase GEP4, mitochondrial (GEP4); EC 3.1.3.27
9. PG(16:0/16:0) + CDP-DG(18:1(9Z)/28:0) => Cytidine monophosphate + Hydrogen Ion + CL(12:0/14:1(11Z)/18:1(9Z)/28:0); catalysed by Cardiolipin synthase (CMP-forming) (CRD1); EC 2.7.8.41
10. CL(12:0/14:1(11Z)/18:1(9Z)/28:0) => CL(12:0/14:1(11Z)/18:1(9Z)/28:0) (the change is not specified)
11. CL(12:0/14:1(11Z)/18:1(9Z)/28:0) => 1-MLCL(0:0/16:0/16:0/16:0); catalysed by lipase Cldp1 (CENPK1137D_3078)
12. 1-MLCL(0:0/16:0/16:0/16:0) => 2-MLCL(16:0/16:0/16:0/0:0)
13. 2-MLCL(16:0/16:0/16:0/0:0) => 2-MLCL(16:0/16:0/16:0/0:0) (the change is not specified)
14. 2-MLCL(16:0/16:0/16:0/0:0) => CL(12:0/14:1(11Z)/18:1(9Z)/28:0); catalysed by transacylase Taz1p (CENPK1137D_1833)

Proteins
Glycerol-3-phosphate O-acyltransferase 2 (GPT2, P36148); Glycerol-3-phosphate O-acyltransferase 1 (SCT1, P32784); acyl-CoA:lyso-phospholipid acyltransferase (ALE1, Q08548); Probable 1-acyl-sn-glycerol-3-phosphate acyltransferase (SLC1, P33333); Lipase 4 (TGL4, P36165); Lysophosphatidic acid:oleoyl-CoA acyltransferase 1 (LOA1, Q06508); Lipase 5 (TGL5, Q12043); CDP-diacylglycerol--glycerol-3-phosphate 3-phosphatidyltransferase (PGS1, P25578); Phosphatidate cytidylyltransferase, mitochondrial (TAM41, P53230); Phosphatidylglycerophosphatase GEP4, mitochondrial (GEP4, P38812); Protein UPS1, mitochondrial (UPS1, Q05776); Mitochondrial distribution and morphology protein 34 (MDM34, P53083); Phosphatidate cytidylyltransferase (CDS1, P38221); Mitochondrial distribution and morphology protein 35 (MDM35, O60200); Maintenance of mitochondrial morphology protein 1 (MMM1, P41800); Mitochondrial distribution and morphology protein 10 (MDM10, P18409); Mitochondrial distribution and morphology protein 12 (MDM12, Q92328); Cardiolipin synthase (CMP-forming) (CRD1, Q07560); lipase Cldp1 (CENPK1137D_3078, N1P9W4); transacylase Taz1p (CENPK1137D_1833, N1NWI7)

Metabolites
(2E)-Hexadecenoyl-CoA; 1-MLCL(0:0/16:0/16:0/16:0); 1-palmitoylglycerol 3-phosphate; 2-MLCL(16:0/16:0/16:0/0:0); CDP-DG(12:0/14:1(11Z)); CDP-DG(18:1(9Z)/28:0); CL(12:0/14:1(11Z)/18:1(9Z)/28:0); Coenzyme A; Cytidine monophosphate; Cytidine triphosphate; Glycerol 3-phosphate; Glycerone phosphate; Hydrogen Ion; NADP; NADPH; PA(12:0/14:1(11Z)); PG(16:0/16:0); PGP(16:0/16:0); Palmityl-CoA; Phosphate; Pyrophosphate; Water

References
PMID 8196651, PMID 7961476, PMID 15210723, PMID 7476212, PMID 8789261, PMID 9169874, PMID 11544256, PMID 8196765, PMID 24374639, PMID 7608137, PMID 1332308, PMID 8972579, PMID 8203164